methylglyoxal degradation I in an organism or community that the file does not name
Subsystem of bin_006 (David-Lee86/min-com-choc), a genome-scale metabolic model of an organism or community that the file does not name. It holds 3 reactions and 10 genes.

1. RXN-20917
   an electron-transfer quinone + (R)-lactate => an electron-transfer quinol + pyruvate  (cytosol)
   Genes: bin_006_contig17_2466_4163_-

2. hydroxyacylglutathione hydrolase (GLYOXII-RXN)
   (R)-S-lactoylglutathione + H2O => H+ + glutathione + (R)-lactate  (cytosol)
   Genes: (bin_006_contig33_342743_343177_+) or (bin_006_contig52_225007_225777_+) or (bin_006_contig9_283426_283821_+) or (bin_006_contig9_283238_283402_+) or (bin_006_contig9_283853_284077_+) or (bin_006_contig33_343203_343331_+)

3. (R)-S-Lactoylglutathione methylglyoxal-lyase (isomerizing) (GLYOXI-RXN)
   methylglyoxal + glutathione => (R)-S-lactoylglutathione  (cytosol)
   Genes: (bin_006_contig16_33401_33808_+) or (bin_006_contig29_1312_1713_-) or (bin_006_contig64_237062_237604_-)

Genes: bin_006_contig17_2466_4163_-, bin_006_contig33_342743_343177_+, bin_006_contig52_225007_225777_+, bin_006_contig9_283426_283821_+, bin_006_contig9_283238_283402_+, bin_006_contig9_283853_284077_+, bin_006_contig33_343203_343331_+, bin_006_contig16_33401_33808_+, bin_006_contig29_1312_1713_-, bin_006_contig64_237062_237604_-